One subsystem of bin_176 (David-Lee86/min-com-choc), a genome-scale metabolic model of an organism or community that the file does not name: 6 reactions and 12 genes.

reaction | equation | compartment | EC | gene rule | PMID
ATP:L-homoserine O-phosphotransferase | L-homoserine + ATP -> H+ + O-phospho-L-homoserine + ADP | cytosol | - | bin_176_contig6_82871_83752_+ | -
CYSPH-RXN | L-cysteine + O-phospho-L-homoserine -> L-cystathionine + phosphate | cytosol | - | (bin_176_contig11_78246_78470_-) or (bin_176_contig11_79125_79313_-) or (bin_176_contig11_79400_80545_-) or (bin_176_contig11_78490_78780_-) or (bin_176_contig11_78785_79114_-) | -
RXN-15131 | L-cystathionine -> 2-aminoprop-2-enoate + L-homocysteine | cytosol | - | - | -
RXN-15124 | 2-aminoprop-2-enoate -> 2-iminopropanoate | cytosol | - | - | -
RXN-15127 | 2-iminopropanoate + H2O -> pyruvate + ammonium | cytosol | - | - | -
5-methyltetrahydropteroyltri-L-glutamate:L-homocysteine S-methyltransferase | 5-methyltetrahydropteroyl tri-L-glutamate + L-homocysteine -> tetrahydropteroyl tri-L-glutamate + L-methionine | cytosol | - | (bin_176_contig2_3432_3881_-) or (bin_176_contig11_75658_75918_-) or (bin_176_contig2_3271_3435_-) or (bin_176_contig2_3878_4075_-) or (bin_176_contig11_75911_77935_-) or (bin_176_contig2_4235_4399_-) | -

Genes: bin_176_contig11_78246_78470_-, bin_176_contig11_79125_79313_-, bin_176_contig11_79400_80545_-, bin_176_contig11_78490_78780_-, bin_176_contig11_78785_79114_-, bin_176_contig2_3432_3881_-, bin_176_contig11_75658_75918_-, bin_176_contig2_3271_3435_-, bin_176_contig2_3878_4075_-, bin_176_contig11_75911_77935_-, bin_176_contig2_4235_4399_-, bin_176_contig6_82871_83752_+

Subsystem: L-methionine biosynthesis II (plants)